One subsystem of blankName (saracardoso/Metabolic_Models), a genome-scale metabolic model of Homo sapiens: 4034 reactions and 586 genes (part 3 of 20).

reaction | equation | compartment | EC | gene rule | PMID
MAR07681 | 3 acetylcholine [cytosol] + 2 ATP [cytosol] + 2 H2O [cytosol] => 3 acetylcholine [extracellular] + 2 ADP [cytosol] + 2 H+ [cytosol] + 2 Pi [cytosol] | several | - | SLC18A3 | - Closed in the default model.
MAR01906 | acetylcholine [extracellular] + HCO3- [cytosol] + S-glutathionyl-ethacrynic acid [cytosol] => acetylcholine [cytosol] + HCO3- [extracellular] + S-glutathionyl-ethacrynic acid [extracellular] | several | - | SLC7A9 or SLCO1A2 or SLCO1B3 | 14579113 Closed in the default model.
MAR08363 | acetylcholine [cytosol] => acetylcholine [nucleus] | several | - | - | - Closed in the default model.
Acetylcholine Secretion via Secretory Vesicle (ATP Driven) | acetylcholine [cytosol] + ATP [cytosol] + H2O [cytosol] => acetylcholine [extracellular] + ADP [cytosol] + H+ [cytosol] + Pi [cytosol] | several | - | SLC18A3 | 12827358, 15383652 Closed in the default model.
MAR06216 | acetylcholine [extracellular] + GSH [cytosol] + HCO3- [cytosol] => acetylcholine [cytosol] + GSH [extracellular] + HCO3- [extracellular] | several | - | SLCO1A2 and SLCO1B3 | 14579113 Closed in the default model.
MAR01907 | dopamine [extracellular] + glutathionyl-leukotriene C4 [cytosol] + HCO3- [cytosol] => dopamine [cytosol] + glutathionyl-leukotriene C4 [extracellular] + HCO3- [extracellular] | several | - | SLC7A9 or SLCO1A2 or SLCO1B3 | 14579113 Closed in the default model.
MAR06732 | dopamine [cytosol] => dopamine [extracellular] | several | - | SLC22A2 or SLC22A3 or SLC29A4 or SLC22A1 | 12883891 Closed in the default model.
MAR01908 | dopamine [extracellular] + HCO3- [cytosol] + S-glutathionyl-2-4-dinitrobenzene [cytosol] => dopamine [cytosol] + HCO3- [extracellular] + S-glutathionyl-2-4-dinitrobenzene [extracellular] | several | - | SLC7A9 or SLCO1A2 or SLCO1B3 | 14579113 Closed in the default model.
MAR07636 | 2 ATP [cytosol] + 3 dopamine [cytosol] + 2 H2O [cytosol] => 2 ADP [cytosol] + 3 dopamine [extracellular] + 2 H+ [cytosol] + 2 Pi [cytosol] | several | - | SLC18A1 or SLC18A2 | -
MAR01909 | dopamine [extracellular] + HCO3- [cytosol] + S-glutathionyl-ethacrynic acid [cytosol] => dopamine [cytosol] + HCO3- [extracellular] + S-glutathionyl-ethacrynic acid [extracellular] | several | - | SLC7A9 or SLCO1A2 or SLCO1B3 | 14579113 Closed in the default model.
Secretion of Dopamine via Secretory Vesicle (ATP Driven) | ATP [cytosol] + dopamine [cytosol] + H2O [cytosol] => ADP [cytosol] + dopamine [extracellular] + H+ [cytosol] + Pi [cytosol] | several | 2.1.1.6 | SLC18A1 or SLC18A2 | 12827358, 15383652 Closed in the default model.
MAR06217 | dopamine [extracellular] + GSH [cytosol] + HCO3- [cytosol] => dopamine [cytosol] + GSH [extracellular] + HCO3- [extracellular] | several | - | SLCO1A2 and SLCO1B3 | 14579113 Closed in the default model.
MAR06733 | dopamine [extracellular] + 2 Na+ [extracellular] => dopamine [cytosol] + 2 Na+ [cytosol] | several | - | SLC6A2 or SLC6A3 | - Closed in the default model.
MAR09614 | dopamine [extracellular] + Na+ [extracellular] => dopamine [cytosol] + Na+ [cytosol] | several | - | SLC6A3 | - Closed in the default model.
Dopa Transport by Ent4 | dopamine [extracellular] + H+ [extracellular] => dopamine [cytosol] + H+ [cytosol] | several | - | SLC29A4 | - Closed in the default model.
MAR04433 | glutathionyl-leukotriene C4 [cytosol] + HCO3- [cytosol] + histamine [extracellular] => glutathionyl-leukotriene C4 [extracellular] + HCO3- [extracellular] + histamine [cytosol] | several | - | SLCO1A2 and SLCO1B3 | 14579113 Closed in the default model.
MAR04999 | histamine [cytosol] => histamine [extracellular] | several | - | SLC22A2 or SLC22A3 or SLC22A1 | 12883891 Closed in the default model.
MAR04434 | HCO3- [cytosol] + histamine [extracellular] + S-glutathionyl-2-4-dinitrobenzene [cytosol] => HCO3- [extracellular] + histamine [cytosol] + S-glutathionyl-2-4-dinitrobenzene [extracellular] | several | - | SLCO1A2 and SLCO1B3 | 14579113 Closed in the default model.
MAR07633 | 2 ATP [cytosol] + 2 H2O [cytosol] + 3 histamine [cytosol] => 2 ADP [cytosol] + 2 H+ [cytosol] + 3 histamine [extracellular] + 2 Pi [cytosol] | several | - | SLC18A1 or SLC18A2 | - Closed in the default model.
MAR04435 | HCO3- [cytosol] + histamine [extracellular] + S-glutathionyl-ethacrynic acid [cytosol] => HCO3- [extracellular] + histamine [cytosol] + S-glutathionyl-ethacrynic acid [extracellular] | several | - | SLCO1A2 and SLCO1B3 | 14579113 Closed in the default model.
Histamine Secretion via Secretory Vesicle (ATP Driven) | ATP [cytosol] + H2O [cytosol] + histamine [cytosol] => ADP [cytosol] + H+ [cytosol] + histamine [extracellular] + Pi [cytosol] | several | 2.7.1.1 | SLC18A1 or SLC18A2 | 12827358, 15383652 Closed in the default model.
S-Adenosyl-L-Methionine:Histamine N-Tele-Methyltransferase, Extracellular | histamine + SAM => H+ + SAH + N-methylhistamine | extracellular | - | HNMT | 12358773
Facilitated Diffusion Through Uniport Oct1 into Extracellular Space | N-methylhistamine [cytosol] <=> N-methylhistamine [extracellular] | several | 3.6.3.44 | SLC22A3 | 12883891, 16648665
MAR05432 | HCO3- [cytosol] + Na+ [cytosol] => HCO3- [extracellular] + Na+ [extracellular] | several | - | SLC4A7 | -
MAR05448 | HCO3- [cytosol] + 2 Na+ [cytosol] => HCO3- [extracellular] + 2 Na+ [extracellular] | several | - | SLC4A4 or SLC4A5 | 14722772
MAR06060 | GSH [cytosol] + HCO3- [cytosol] + lithocholate [extracellular] => GSH [extracellular] + HCO3- [extracellular] + lithocholate [cytosol] | several | - | SLCO1A2 and SLCO1B3 | 11076394, 11076396, 14579113 Closed in the default model.
Transport of Lithocholate, Active Transport | ATP [cytosol] + H2O [cytosol] + lithocholate [cytosol] => ADP [cytosol] + H+ [cytosol] + lithocholate [extracellular] + Pi [cytosol] | several | 6.3.2.11 | ABCB11 or ABCC3 or ABCC11 | 19498215 Closed in the default model.
MAR06068 | glutathionyl-leukotriene C4 [cytosol] + HCO3- [cytosol] + lithocholate [extracellular] => glutathionyl-leukotriene C4 [extracellular] + HCO3- [extracellular] + lithocholate [cytosol] | several | - | SLCO1A2 and SLCO1B3 | 11076394, 11076396, 14579113 Closed in the default model.
Transport of Lithocholate, Sodium Symport | lithocholate [cytosol] + Na+ [cytosol] <=> lithocholate [extracellular] + Na+ [extracellular] | several | - | SLC10A1 | 19498215
MAR06069 | HCO3- [cytosol] + lithocholate [extracellular] + S-glutathionyl-2-4-dinitrobenzene [cytosol] => HCO3- [extracellular] + lithocholate [cytosol] + S-glutathionyl-2-4-dinitrobenzene [extracellular] | several | - | SLCO1A2 and SLCO1B3 | 11076394, 11076396, 14579113 Closed in the default model.
MAR06070 | HCO3- [cytosol] + lithocholate [extracellular] + S-glutathionyl-ethacrynic acid [cytosol] => HCO3- [extracellular] + lithocholate [cytosol] + S-glutathionyl-ethacrynic acid [extracellular] | several | - | SLCO1A2 and SLCO1B3 | 11076394, 11076396, 14579113 Closed in the default model.
MAR06063 | GSH [cytosol] + HCO3- [cytosol] + ursodeoxycholate [extracellular] => GSH [extracellular] + HCO3- [extracellular] + ursodeoxycholate [cytosol] | several | - | SLCO1A2 and SLCO1B3 | 11076394, 11076396, 14579113 Closed in the default model.
Transport of Bile Acid, Ursodeoxycholate, Active Transport | ATP [cytosol] + H2O [cytosol] + ursodeoxycholate [cytosol] => ADP [cytosol] + H+ [cytosol] + Pi [cytosol] + ursodeoxycholate [extracellular] | several | - | ABCC2 or ABCB11 or ABCC3 or ABCC4 | 19498215
MAR06077 | glutathionyl-leukotriene C4 [cytosol] + HCO3- [cytosol] + ursodeoxycholate [extracellular] => glutathionyl-leukotriene C4 [extracellular] + HCO3- [extracellular] + ursodeoxycholate [cytosol] | several | - | SLCO1A2 and SLCO1B3 | 11076394, 11076396, 14579113 Closed in the default model.
MAR06078 | HCO3- [cytosol] + S-glutathionyl-2-4-dinitrobenzene [cytosol] + ursodeoxycholate [extracellular] => HCO3- [extracellular] + S-glutathionyl-2-4-dinitrobenzene [extracellular] + ursodeoxycholate [cytosol] | several | - | SLCO1A2 and SLCO1B3 | 11076394, 11076396, 14579113 Closed in the default model.
MAR06079 | HCO3- [cytosol] + S-glutathionyl-ethacrynic acid [cytosol] + ursodeoxycholate [extracellular] => HCO3- [extracellular] + S-glutathionyl-ethacrynic acid [extracellular] + ursodeoxycholate [cytosol] | several | - | SLCO1A2 and SLCO1B3 | 11076394, 11076396, 14579113 Closed in the default model.
Ursodeoxycholic acid transport via bicarbonate countertransport | HCO3- [cytosol] + ursodeoxycholate [extracellular] => HCO3- [extracellular] + ursodeoxycholate [cytosol] | several | - | SLCO1B3 or SLCO1B1 or SLC51A or SLC51B | 25210150, 26579438 Closed in the default model.
Ursodeoxycholic acid transport via sodium cotransport | 2 Na+ [extracellular] + ursodeoxycholate [extracellular] => 2 Na+ [cytosol] + ursodeoxycholate [cytosol] | several | - | SLC10A1 or SLC10A2 | 25210150, 26579438
MAR06064 | GSH [cytosol] + HCO3- [cytosol] + tauroursodeoxycholate [extracellular] => GSH [extracellular] + HCO3- [extracellular] + tauroursodeoxycholate [cytosol] | several | - | SLCO1A2 and SLCO1B3 | 11076394, 11076396, 14579113 Closed in the default model.
MAR06065 | glycoursodeoxycholate [extracellular] + GSH [cytosol] + HCO3- [cytosol] => glycoursodeoxycholate [cytosol] + GSH [extracellular] + HCO3- [extracellular] | several | - | SLCO1A2 and SLCO1B3 | 11076394, 11076396, 14579113 Closed in the default model.
MAR06071 | glutathionyl-leukotriene C4 [cytosol] + HCO3- [cytosol] + taurolithocholate [extracellular] => glutathionyl-leukotriene C4 [extracellular] + HCO3- [extracellular] + taurolithocholate [cytosol] | several | - | SLCO1A2 and SLCO1B3 | 11076394, 11076396, 14579113 Closed in the default model.
Transprot of Taurolithocholate, Peroxisomal | taurolithocholate [cytosol] => taurolithocholate [peroxisome] | several | - | - | - Closed in the default model.
MAR06072 | HCO3- [cytosol] + S-glutathionyl-2-4-dinitrobenzene [cytosol] + taurolithocholate [extracellular] => HCO3- [extracellular] + S-glutathionyl-2-4-dinitrobenzene [extracellular] + taurolithocholate [cytosol] | several | - | SLCO1A2 and SLCO1B3 | 11076394, 11076396, 14579113 Closed in the default model.
MAR06073 | HCO3- [cytosol] + S-glutathionyl-ethacrynic acid [cytosol] + taurolithocholate [extracellular] => HCO3- [extracellular] + S-glutathionyl-ethacrynic acid [extracellular] + taurolithocholate [cytosol] | several | - | SLCO1A2 and SLCO1B3 | 11076394, 11076396, 14579113 Closed in the default model.
MAR06074 | glutathionyl-leukotriene C4 [cytosol] + glycolithocholate [extracellular] + HCO3- [cytosol] => glutathionyl-leukotriene C4 [extracellular] + glycolithocholate [cytosol] + HCO3- [extracellular] | several | - | SLCO1A2 and SLCO1B3 | 11076394, 11076396, 14579113 Closed in the default model.
MAR06075 | glycolithocholate [extracellular] + HCO3- [cytosol] + S-glutathionyl-2-4-dinitrobenzene [cytosol] => glycolithocholate [cytosol] + HCO3- [extracellular] + S-glutathionyl-2-4-dinitrobenzene [extracellular] | several | - | SLCO1A2 and SLCO1B3 | 11076394, 11076396, 14579113 Closed in the default model.
MAR06076 | glycolithocholate [extracellular] + HCO3- [cytosol] + S-glutathionyl-ethacrynic acid [cytosol] => glycolithocholate [cytosol] + HCO3- [extracellular] + S-glutathionyl-ethacrynic acid [extracellular] | several | - | SLCO1A2 and SLCO1B3 | 11076394, 11076396, 14579113 Closed in the default model.
MAR06080 | glutathionyl-leukotriene C4 [cytosol] + HCO3- [cytosol] + tauroursodeoxycholate [extracellular] => glutathionyl-leukotriene C4 [extracellular] + HCO3- [extracellular] + tauroursodeoxycholate [cytosol] | several | - | SLCO1A2 and SLCO1B3 | 11076394, 11076396, 14579113 Closed in the default model.
MAR06081 | HCO3- [cytosol] + S-glutathionyl-2-4-dinitrobenzene [cytosol] + tauroursodeoxycholate [extracellular] => HCO3- [extracellular] + S-glutathionyl-2-4-dinitrobenzene [extracellular] + tauroursodeoxycholate [cytosol] | several | - | SLCO1A2 and SLCO1B3 | 11076394, 11076396, 14579113 Closed in the default model.
MAR06082 | HCO3- [cytosol] + S-glutathionyl-ethacrynic acid [cytosol] + tauroursodeoxycholate [extracellular] => HCO3- [extracellular] + S-glutathionyl-ethacrynic acid [extracellular] + tauroursodeoxycholate [cytosol] | several | - | SLCO1A2 and SLCO1B3 | 11076394, 11076396, 14579113 Closed in the default model.
MAR06083 | glutathionyl-leukotriene C4 [cytosol] + glycoursodeoxycholate [extracellular] + HCO3- [cytosol] => glutathionyl-leukotriene C4 [extracellular] + glycoursodeoxycholate [cytosol] + HCO3- [extracellular] | several | - | SLCO1A2 and SLCO1B3 | 11076394, 11076396, 14579113 Closed in the default model.
MAR06084 | glycoursodeoxycholate [extracellular] + HCO3- [cytosol] + S-glutathionyl-2-4-dinitrobenzene [cytosol] => glycoursodeoxycholate [cytosol] + HCO3- [extracellular] + S-glutathionyl-2-4-dinitrobenzene [extracellular] | several | - | SLCO1A2 and SLCO1B3 | 11076394, 11076396, 14579113 Closed in the default model.
MAR06085 | glycoursodeoxycholate [extracellular] + HCO3- [cytosol] + S-glutathionyl-ethacrynic acid [cytosol] => glycoursodeoxycholate [cytosol] + HCO3- [extracellular] + S-glutathionyl-ethacrynic acid [extracellular] | several | - | SLCO1A2 and SLCO1B3 | 11076394, 11076396, 14579113 Closed in the default model.
MAR06086 | glutathionyl-leukotriene C4 [cytosol] + HCO3- [cytosol] + sulfoglycolithocholate [extracellular] => glutathionyl-leukotriene C4 [extracellular] + HCO3- [extracellular] + sulfoglycolithocholate [cytosol] | several | - | SLCO1A2 and SLCO1B3 | 11076394, 11076396, 14579113 Closed in the default model.
MAR06087 | HCO3- [cytosol] + S-glutathionyl-2-4-dinitrobenzene [cytosol] + sulfoglycolithocholate [extracellular] => HCO3- [extracellular] + S-glutathionyl-2-4-dinitrobenzene [extracellular] + sulfoglycolithocholate [cytosol] | several | - | SLCO1A2 and SLCO1B3 | 11076394, 11076396, 14579113 Closed in the default model.
MAR06088 | HCO3- [cytosol] + S-glutathionyl-ethacrynic acid [cytosol] + sulfoglycolithocholate [extracellular] => HCO3- [extracellular] + S-glutathionyl-ethacrynic acid [extracellular] + sulfoglycolithocholate [cytosol] | several | - | SLCO1A2 and SLCO1B3 | 11076394, 11076396, 14579113 Closed in the default model.
MAR06089 | glutathionyl-leukotriene C4 [cytosol] + HCO3- [cytosol] + sulfotaurolithocholate [extracellular] => glutathionyl-leukotriene C4 [extracellular] + HCO3- [extracellular] + sulfotaurolithocholate [cytosol] | several | - | SLCO1A2 and SLCO1B3 | 11076394, 11076396, 14579113 Closed in the default model.
MAR06392 | ATP [cytosol] + H2O [cytosol] + sulfotaurolithocholate [cytosol] => ADP [cytosol] + H+ [cytosol] + Pi [cytosol] + sulfotaurolithocholate [extracellular] | several | - | ABCC1 | 17404808
MAR06091 | HCO3- [cytosol] + S-glutathionyl-ethacrynic acid [cytosol] + sulfotaurolithocholate [extracellular] => HCO3- [extracellular] + S-glutathionyl-ethacrynic acid [extracellular] + sulfotaurolithocholate [cytosol] | several | - | SLCO1A2 and SLCO1B3 | 11076394, 11076396, 14579113 Closed in the default model.
MAR09621 | Na+ [extracellular] + sulfotaurolithocholate [extracellular] => Na+ [cytosol] + sulfotaurolithocholate [cytosol] | several | - | SLC10A6 | - Closed in the default model.
MAR06092 | glutathionyl-leukotriene C4 [cytosol] + HCO3- [cytosol] + sulfochenodeoxycholate [extracellular] => glutathionyl-leukotriene C4 [extracellular] + HCO3- [extracellular] + sulfochenodeoxycholate [cytosol] | several | - | SLCO1A2 and SLCO1B3 | 11076394, 11076396, 14579113 Closed in the default model.
Transport of Bile Acid, Sulfochenodeoxycholate, Active Transport | ATP [cytosol] + H2O [cytosol] + sulfochenodeoxycholate [cytosol] => ADP [cytosol] + H+ [cytosol] + Pi [cytosol] + sulfochenodeoxycholate [extracellular] | several | - | ABCC2 or ABCC3 or ABCG2 or ABCC4 | 19498215 Closed in the default model.
MAR05439 | 2 Na+ [extracellular] + sulfochenodeoxycholate [extracellular] => 2 Na+ [cytosol] + sulfochenodeoxycholate [cytosol] | several | - | SLC10A1 or SLC10A2 | 11076396, 11819755, 17404808, 6384004 Closed in the default model.
MAR06094 | HCO3- [cytosol] + S-glutathionyl-ethacrynic acid [cytosol] + sulfochenodeoxycholate [extracellular] => HCO3- [extracellular] + S-glutathionyl-ethacrynic acid [extracellular] + sulfochenodeoxycholate [cytosol] | several | - | SLCO1A2 and SLCO1B3 | 11076394, 11076396, 14579113 Closed in the default model.
Chenodeoxycholic acid 3-sulfate transport via bicarbonate countertransport | HCO3- [cytosol] + sulfochenodeoxycholate [extracellular] => HCO3- [extracellular] + sulfochenodeoxycholate [cytosol] | several | - | SLCO1B3 or SLCO1B1 | 19131563 Closed in the default model.
MAR06095 | bilirubin [extracellular] + GSH [cytosol] + HCO3- [cytosol] => bilirubin [cytosol] + GSH [extracellular] + HCO3- [extracellular] | several | - | SLCO1A2 and SLCO1B3 | 11076394, 11076396, 14579113 Closed in the default model.
MAR06096 | HCO3- [cytosol] + thyroxine [extracellular] => HCO3- [extracellular] + thyroxine [cytosol] | several | - | SLCO1A2 or SLCO4A1 or SLCO1B1 or SLCO1C1 | - Closed in the default model.
MAR06055 | thyroxine [cytosol] => thyroxine [extracellular] | several | - | SLCO4A1 or SLCO1B1 or SLCO1C1 or SLC16A2 or SLCO3A1 | 12883891, 12856180, 11023036, 1554704, 18021224, 4553030, 793184, 8725559, 8781017, 12739169 Closed in the default model.
MAR06111 | glutathionyl-leukotriene C4 [cytosol] + HCO3- [cytosol] + thyroxine [extracellular] => glutathionyl-leukotriene C4 [extracellular] + HCO3- [extracellular] + thyroxine [cytosol] | several | - | SLCO1A2 and SLCO1B3 | 14579113, 11076396 Closed in the default model.
MAR06112 | HCO3- [cytosol] + S-glutathionyl-2-4-dinitrobenzene [cytosol] + thyroxine [extracellular] => HCO3- [extracellular] + S-glutathionyl-2-4-dinitrobenzene [extracellular] + thyroxine [cytosol] | several | - | SLCO1A2 and SLCO1B3 | 14579113, 11076396 Closed in the default model.
MAR06113 | HCO3- [cytosol] + S-glutathionyl-ethacrynic acid [cytosol] + thyroxine [extracellular] => HCO3- [extracellular] + S-glutathionyl-ethacrynic acid [extracellular] + thyroxine [cytosol] | several | - | SLCO1A2 and SLCO1B3 | 14579113, 11076396 Closed in the default model.
MAR06098 | HCO3- [cytosol] + triiodothyronine [extracellular] => HCO3- [extracellular] + triiodothyronine [cytosol] | several | - | SLCO1A2 or SLCO4A1 or SLCO1B3 or SLCO1B1 or SLCO1C1 | - Closed in the default model.
MAR06056 | triiodothyronine [cytosol] => triiodothyronine [extracellular] | several | - | SLC16A2 | 12883891, 12856180, 11023036, 1554704, 18021224, 4553030, 793184, 8725559, 8781017, 12739169 Closed in the default model.
MAR06114 | glutathionyl-leukotriene C4 [cytosol] + HCO3- [cytosol] + triiodothyronine [extracellular] => glutathionyl-leukotriene C4 [extracellular] + HCO3- [extracellular] + triiodothyronine [cytosol] | several | - | SLCO1A2 and SLCO1B3 | 14579113, 11076396 Closed in the default model.
MAR06797 | triiodothyronine [cytosol] <=> triiodothyronine [endoplasmic reticulum] | several | - | - | -
MAR06115 | HCO3- [cytosol] + S-glutathionyl-2-4-dinitrobenzene [cytosol] + triiodothyronine [extracellular] => HCO3- [extracellular] + S-glutathionyl-2-4-dinitrobenzene [extracellular] + triiodothyronine [cytosol] | several | - | SLCO1A2 and SLCO1B3 | 14579113, 11076396 Closed in the default model.
MAR06116 | HCO3- [cytosol] + S-glutathionyl-ethacrynic acid [cytosol] + triiodothyronine [extracellular] => HCO3- [extracellular] + S-glutathionyl-ethacrynic acid [extracellular] + triiodothyronine [cytosol] | several | - | SLCO1A2 and SLCO1B3 | 14579113, 11076396 Closed in the default model.
MAR06100 | GSH [cytosol] + HCO3- [cytosol] + reverse triiodthyronine [extracellular] => GSH [extracellular] + HCO3- [extracellular] + reverse triiodthyronine [cytosol] | several | - | SLCO1A2 and SLCO1B3 | 11076394, 11076396, 14579113 Closed in the default model.
MAR06257 | reverse triiodthyronine [cytosol] => reverse triiodthyronine [extracellular] | several | - | SLCO4A1 or SLCO1B1 or SLCO1C1 | 12883891, 12856180, 11023036, 1554704, 18021224, 4553030, 793184, 8725559, 8781017, 12739169 Closed in the default model.
MAR06117 | glutathionyl-leukotriene C4 [cytosol] + HCO3- [cytosol] + reverse triiodthyronine [extracellular] => glutathionyl-leukotriene C4 [extracellular] + HCO3- [extracellular] + reverse triiodthyronine [cytosol] | several | - | SLCO1A2 and SLCO1B3 | 14579113, 11076396 Closed in the default model.
MAR06118 | HCO3- [cytosol] + reverse triiodthyronine [extracellular] + S-glutathionyl-2-4-dinitrobenzene [cytosol] => HCO3- [extracellular] + reverse triiodthyronine [cytosol] + S-glutathionyl-2-4-dinitrobenzene [extracellular] | several | - | SLCO1A2 and SLCO1B3 | 14579113, 11076396 Closed in the default model.
MAR06119 | HCO3- [cytosol] + reverse triiodthyronine [extracellular] + S-glutathionyl-ethacrynic acid [cytosol] => HCO3- [extracellular] + reverse triiodthyronine [cytosol] + S-glutathionyl-ethacrynic acid [extracellular] | several | - | SLCO1A2 and SLCO1B3 | 14579113, 11076396 Closed in the default model.
MAR06101 | HCO3- [cytosol] + prostaglandin E2 [extracellular] => HCO3- [extracellular] + prostaglandin E2 [cytosol] | several | - | SLCO1A2 or SLCO4A1 or SLCO2A1 or SLCO3A1 | - Closed in the default model.
MAR08935 | ATP [cytosol] + H2O [cytosol] + prostaglandin E2 [cytosol] => ADP [cytosol] + H+ [cytosol] + Pi [cytosol] + prostaglandin E2 [extracellular] | several | - | ABCC4 | -
MAR06102 | GSH [cytosol] + HCO3- [cytosol] + prostaglandin E2 [extracellular] => GSH [extracellular] + HCO3- [extracellular] + prostaglandin E2 [cytosol] | several | - | SLCO1A2 and SLCO1B3 | 11076394, 11076396, 14579113 Closed in the default model.
Transport of Prostaglandin E2, Endoplasmatic Reticulum | prostaglandin E2 [endoplasmic reticulum] <=> prostaglandin E2 [cytosol] | several | 6.2.1.2 | - | -
MAR06120 | glutathionyl-leukotriene C4 [cytosol] + HCO3- [cytosol] + prostaglandin E2 [extracellular] => glutathionyl-leukotriene C4 [extracellular] + HCO3- [extracellular] + prostaglandin E2 [cytosol] | several | - | SLCO1A2 and SLCO1B3 | 14579113, 11076396 Closed in the default model.
MAR06121 | HCO3- [cytosol] + prostaglandin E2 [extracellular] + S-glutathionyl-2-4-dinitrobenzene [cytosol] => HCO3- [extracellular] + prostaglandin E2 [cytosol] + S-glutathionyl-2-4-dinitrobenzene [extracellular] | several | - | SLCO1A2 and SLCO1B3 | 14579113, 11076396 Closed in the default model.
MAR06122 | HCO3- [cytosol] + prostaglandin E2 [extracellular] + S-glutathionyl-ethacrynic acid [cytosol] => HCO3- [extracellular] + prostaglandin E2 [cytosol] + S-glutathionyl-ethacrynic acid [extracellular] | several | - | SLCO1A2 and SLCO1B3 | 14579113, 11076396 Closed in the default model.
MAR06246 | prostaglandin E2 [extracellular] => prostaglandin E2 [cytosol] | several | - | SLC22A2 or SLC22A3 or SLCO2A1 or SLC22A1 or SLCO3A1 | 12883891, 12856180, 11023036, 1554704, 18021224, 4553030, 793184, 8725559, 8781017, 12739169 Closed in the default model.
MAR06103 | GSH [cytosol] + HCO3- [cytosol] + leukotriene C4 [extracellular] => GSH [extracellular] + HCO3- [extracellular] + leukotriene C4 [cytosol] | several | - | SLCO1B1 | 11076394, 11076396, 14579113 Closed in the default model.
MAR01082 | leukotriene C4 [cytosol] => leukotriene C4 [extracellular] | several | - | ABCC1 | 2753893, 10064732
MAR06126 | glutathionyl-leukotriene C4 [cytosol] + HCO3- [cytosol] + leukotriene C4 [extracellular] => glutathionyl-leukotriene C4 [extracellular] + HCO3- [extracellular] + leukotriene C4 [cytosol] | several | - | SLCO1B1 | 14579113, 11076396 Closed in the default model.
MAR06127 | HCO3- [cytosol] + leukotriene C4 [extracellular] + S-glutathionyl-2-4-dinitrobenzene [cytosol] => HCO3- [extracellular] + leukotriene C4 [cytosol] + S-glutathionyl-2-4-dinitrobenzene [extracellular] | several | - | SLCO1B1 | 14579113, 11076396 Closed in the default model.
MAR06128 | HCO3- [cytosol] + leukotriene C4 [extracellular] + S-glutathionyl-ethacrynic acid [cytosol] => HCO3- [extracellular] + leukotriene C4 [cytosol] + S-glutathionyl-ethacrynic acid [extracellular] | several | - | SLCO1B1 | 14579113, 11076396 Closed in the default model.
MAR08551 | HCO3- [cytosol] + leukotriene C4 [extracellular] => HCO3- [extracellular] + leukotriene C4 [cytosol] | several | - | SLCO1B3 or SLCO1B1 | - Closed in the default model.
Leukotriene Transport by ABCa8 | ATP [cytosol] + H2O [cytosol] + leukotriene C4 [extracellular] => ADP [cytosol] + H+ [cytosol] + leukotriene C4 [cytosol] + Pi [cytosol] | several | - | ABCA8 | - Closed in the default model.
MAR06109 | bilirubin [extracellular] + HCO3- [cytosol] + S-glutathionyl-2-4-dinitrobenzene [cytosol] => bilirubin [cytosol] + HCO3- [extracellular] + S-glutathionyl-2-4-dinitrobenzene [extracellular] | several | - | SLCO1A2 and SLCO1B3 | 14579113, 11076396 Closed in the default model.
MAR06241 | noradrenaline [cytosol] => noradrenaline [extracellular] | several | - | SLC22A2 or SLC22A3 or SLC29A4 or SLC22A1 | 12883891 Closed in the default model.
MAR06242 | 2 Na+ [extracellular] + noradrenaline [extracellular] => 2 Na+ [cytosol] + noradrenaline [cytosol] | several | - | SLC6A2 or SLC6A3 | - Closed in the default model.
MAR07637 | 2 ATP [cytosol] + 2 H2O [cytosol] + 3 noradrenaline [cytosol] => 2 ADP [cytosol] + 2 H+ [cytosol] + 3 noradrenaline [extracellular] + 2 Pi [cytosol] | several | - | SLC18A1 or SLC18A2 | - Closed in the default model.
MAR09615 | Na+ [extracellular] + noradrenaline [extracellular] => Na+ [cytosol] + noradrenaline [cytosol] | several | - | SLC6A2 or SLC6A3 | - Closed in the default model.
Secretion of Noradrenaline  via Secretory Vesicle (ATP Driven) | ATP [cytosol] + H2O [cytosol] + noradrenaline [cytosol] => ADP [cytosol] + H+ [cytosol] + noradrenaline [extracellular] + Pi [cytosol] | several | 2.7.7.18 | SLC18A1 or SLC18A2 | 12827358, 15383652 Closed in the default model.
Resistance-Nodulation-Cell Division (Rnd) Tcdb:2.A.60.1.5 | HCO3- [cytosol] + S-glutathionyl-ethacrynic acid [cytosol] + 10-HETE [extracellular] => 10-HETE [cytosol] + HCO3- [extracellular] + S-glutathionyl-ethacrynic acid [extracellular] | several | - | SLCO1B1 | 11076396, 14579113 Closed in the default model.
Organic Anion Transporter 5 Utilized Transport | 10-HETE [extracellular] => 10-HETE [cytosol] | several | - | SLC22A10 | 11023036, 12739169, 12856180, 12883891, 1554704, 18021224, 4553030, 793184, 8725559, 8781017 Closed in the default model.
MAR06274 | prostaglandin I2 [cytosol] <=> prostaglandin I2 [extracellular] | several | - | SLC22A10 | 12883891, 12856180, 11023036, 1554704, 18021224, 4553030, 793184, 8725559, 8781017, 12739169
MAR06211 | glutathionyl-leukotriene C4 [cytosol] + HCO3- [cytosol] + prostaglandin I2 [extracellular] => glutathionyl-leukotriene C4 [extracellular] + HCO3- [extracellular] + prostaglandin I2 [cytosol] | several | - | SLCO1B1 | 14579113, 11076396 Closed in the default model.
MAR01309 | prostaglandin I2 [cytosol] => prostaglandin I2 [endoplasmic reticulum] | several | - | - | - Closed in the default model.
Formation of Prostaglandin I2 | prostaglandin I2 => 15-Keto-Prostaglandin F2A | cytosol | - | - | 21962087 Closed in the default model.
Transport of 15-Keto-Prostaglandin F2A, Lactate Antiport | L-lactate [extracellular] + 15-Keto-Prostaglandin F2A [cytosol] <=> L-lactate [cytosol] + 15-Keto-Prostaglandin F2A [extracellular] | several | 3.1.1.4 | - | 11997326
MAR06042 | L-lactate [cytosol] + propanoate [extracellular] => L-lactate [extracellular] + propanoate [cytosol] | several | - | SLC16A8 or SLC16A6 or SLC16A7 or SLC16A3 or SLC16A1 or SLC16A4 or SLC16A5 | 12739169 Closed in the default model.
MAR06011 | 2-hydroxybutyrate [cytosol] + L-lactate [extracellular] => 2-hydroxybutyrate [extracellular] + L-lactate [cytosol] | several | - | SLC16A8 or SLC16A6 or SLC16A7 or SLC16A3 or SLC16A1 or SLC16A4 or SLC16A5 | 12739169 Closed in the default model.
MAR06048 | butyrate [extracellular] + L-lactate [cytosol] => butyrate [cytosol] + L-lactate [extracellular] | several | - | SLC16A8 or SLC16A6 or SLC16A7 or SLC16A3 or SLC16A1 or SLC16A4 or SLC16A5 | 12739169 Closed in the default model.
MAR06051 | butyrate [cytosol] + retinoate [extracellular] => butyrate [extracellular] + retinoate [cytosol] | several | - | SLC16A8 or SLC16A6 or SLC16A7 or SLC16A3 or SLC16A1 or SLC16A4 or SLC16A5 | 12739169 Closed in the default model.
MAR06052 | (R)-3-hydroxybutanoate [cytosol] + butyrate [extracellular] => (R)-3-hydroxybutanoate [extracellular] + butyrate [cytosol] | several | - | SLC16A8 or SLC16A6 or SLC16A7 or SLC16A3 or SLC16A1 or SLC16A4 or SLC16A5 | 12739169 Closed in the default model.
Butyrate Mitochondrial Transport via Proton Symport, Reversible | butyrate [cytosol] + H+ [cytosol] <=> H+ [mitochondria] + butyrate [mitochondria] | several | - | SLC16A1 | -
Butyrate Transport via Proton Symport, Reversible | butyrate [extracellular] + H+ [extracellular] <=> butyrate [cytosol] + H+ [cytosol] | several | - | SLC16A1 | 10510291, 11827462, 12739169, 7835905, 8476015, 9508842, 9649795, 9824713
Butyrate Transport by Smct1 | butyrate [extracellular] + Na+ [extracellular] => butyrate [cytosol] + Na+ [cytosol] | several | - | SLC5A8 | - Closed in the default model.
MAR08722 | retinoate [cytosol] => retinoate [endoplasmic reticulum] | several | - | - | -
MAR06050 | (R)-3-hydroxybutanoate [cytosol] + L-lactate [extracellular] => (R)-3-hydroxybutanoate [extracellular] + L-lactate [cytosol] | several | - | SLC16A8 or SLC16A6 or SLC16A7 or SLC16A3 or SLC16A1 or SLC16A4 or SLC16A5 | 12739169 Closed in the default model.
MAR06049 | L-lactate [cytosol] + retinoate [extracellular] => L-lactate [extracellular] + retinoate [cytosol] | several | - | SLC16A8 or SLC16A6 or SLC16A7 or SLC16A3 or SLC16A1 or SLC16A4 or SLC16A5 | 12739169 Closed in the default model.
MAR08515 | L-lactate [extracellular] + Na+ [extracellular] => L-lactate [cytosol] + Na+ [cytosol] | several | - | SLC5A8 | - Closed in the default model.
MAR09622 | L-lactate [cytosol] + urate [extracellular] => L-lactate [extracellular] + urate [cytosol] | several | - | SLC22A12 | - Closed in the default model.
Transport of Prostaglandin A2, Lactate Antiport | L-lactate [extracellular] + prostaglandin A2 [cytosol] => L-lactate [cytosol] + prostaglandin A2 [extracellular] | several | - | - | 11997326 Closed in the default model.
MAR05411 | H+ [cytosol] + L-lactate [cytosol] <=> H+ [mitochondria] + L-lactate [mitochondria] | several | - | SLC16A1 | 12811560, 18305372
MAR03007 | H+ [cytosol] + L-lactate [cytosol] <=> H+ [peroxisome] + L-lactate [peroxisome] | several | - | SLC16A1 | 12739169, 18305372
Lactate Transport | L-lactate [peroxisome] => L-lactate [cytosol] | several | - | - | 17173541 Closed in the default model.
Transport of L-Lactate via Diffusion, Mitochondrial | L-lactate [cytosol] => L-lactate [mitochondria] | several | 2.3.1.21 | AQP9 | 12096044, 16126913, 9733774 Closed in the default model.
Transport of 6-Oxo-Prostaglandin F1Alpha, Lactate Antiport | 6-oxo-prostaglandin F1alpha [cytosol] + L-lactate [extracellular] <=> L-lactate [cytosol] + 6-oxo-prostaglandin F1alpha [extracellular] | several | - | - | 11997326
Transport of 15-Deoxy-Pgd2, Antiport with Lactate | 15-deoxy-PGD2 [cytosol] + L-lactate [extracellular] <=> L-lactate [cytosol] + 15-deoxy-PGD2 [extracellular] | several | - | - | 11997326
MAR06166 | glutathionyl-leukotriene C4 [cytosol] + HCO3- [cytosol] + prostaglandin A2 [extracellular] => glutathionyl-leukotriene C4 [extracellular] + HCO3- [extracellular] + prostaglandin A2 [cytosol] | several | - | SLCO1B1 | 14579113, 11076396 Closed in the default model.
MAR06260 | prostaglandin A2 [cytosol] => prostaglandin A2 [extracellular] | several | - | - | 12883891, 12856180, 11023036, 1554704, 18021224, 4553030, 793184, 8725559, 8781017, 12739169 Closed in the default model.
MAR06167 | HCO3- [cytosol] + prostaglandin A2 [extracellular] + S-glutathionyl-2-4-dinitrobenzene [cytosol] => HCO3- [extracellular] + prostaglandin A2 [cytosol] + S-glutathionyl-2-4-dinitrobenzene [extracellular] | several | - | SLCO1B1 | 14579113, 11076396 Closed in the default model.
MAR06168 | HCO3- [cytosol] + prostaglandin A2 [extracellular] + S-glutathionyl-ethacrynic acid [cytosol] => HCO3- [extracellular] + prostaglandin A2 [cytosol] + S-glutathionyl-ethacrynic acid [extracellular] | several | - | SLCO1B1 | 14579113, 11076396 Closed in the default model.
Transport of Prostaglandin J2, Lactate Antiport | L-lactate [extracellular] + prostaglandin J2 [cytosol] => L-lactate [cytosol] + prostaglandin J2 [extracellular] | several | - | - | 11997326 Closed in the default model.
Transport of Prostaglandin J2, Diffusion | prostaglandin J2 [cytosol] <=> prostaglandin J2 [extracellular] | several | - | - | -
Transport of Prostaglandin E3, Lactate Antiport | L-lactate [extracellular] + prostaglandin E3 [cytosol] => L-lactate [cytosol] + prostaglandin E3 [extracellular] | several | - | - | 11997326 Closed in the default model.
MAR06193 | glutathionyl-leukotriene C4 [cytosol] + HCO3- [cytosol] + prostaglandin E3 [extracellular] => glutathionyl-leukotriene C4 [extracellular] + HCO3- [extracellular] + prostaglandin E3 [cytosol] | several | - | SLCO1B1 | 14579113, 11076396 Closed in the default model.
MAR06269 | prostaglandin E3 [cytosol] => prostaglandin E3 [extracellular] | several | - | - | 12883891, 12856180, 11023036, 1554704, 18021224, 4553030, 793184, 8725559, 8781017, 12739169 Closed in the default model.
MAR06194 | HCO3- [cytosol] + prostaglandin E3 [extracellular] + S-glutathionyl-2-4-dinitrobenzene [cytosol] => HCO3- [extracellular] + prostaglandin E3 [cytosol] + S-glutathionyl-2-4-dinitrobenzene [extracellular] | several | - | SLCO1B1 | 14579113, 11076396 Closed in the default model.
Transport of Prostaglandin E3, Intracellular | prostaglandin E3 [nucleus] <=> prostaglandin E3 [cytosol] | several | - | - | -
MAR06195 | HCO3- [cytosol] + prostaglandin E3 [extracellular] + S-glutathionyl-ethacrynic acid [cytosol] => HCO3- [extracellular] + prostaglandin E3 [cytosol] + S-glutathionyl-ethacrynic acid [extracellular] | several | - | SLCO1B1 | 14579113, 11076396 Closed in the default model.
MAR05446 | ATP [cytosol] + H2O [cytosol] + urate [cytosol] => ADP [cytosol] + H+ [cytosol] + Pi [cytosol] + urate [extracellular] | several | - | ABCC4 | 16586096
MAR09198 | urate [extracellular] => urate [cytosol] | several | - | SLC2A9 | - Closed in the default model.
MAR06017 | propanoate [cytosol] + pyruvate [extracellular] => propanoate [extracellular] + pyruvate [cytosol] | several | - | SLC16A8 or SLC16A6 or SLC16A7 or SLC16A3 or SLC16A1 or SLC16A4 or SLC16A5 | 12739169 Closed in the default model.
MAR06010 | 2-hydroxybutyrate [cytosol] + propanoate [extracellular] => 2-hydroxybutyrate [extracellular] + propanoate [cytosol] | several | - | SLC16A8 or SLC16A6 or SLC16A7 or SLC16A3 or SLC16A1 or SLC16A4 or SLC16A5 | 12739169 Closed in the default model.
MAR06044 | propanoate [cytosol] + retinoate [extracellular] => propanoate [extracellular] + retinoate [cytosol] | several | - | SLC16A8 or SLC16A6 or SLC16A7 or SLC16A3 or SLC16A1 or SLC16A4 or SLC16A5 | 12739169 Closed in the default model.
MAR06045 | (R)-3-hydroxybutanoate [cytosol] + propanoate [extracellular] => (R)-3-hydroxybutanoate [extracellular] + propanoate [cytosol] | several | - | SLC16A8 or SLC16A6 or SLC16A7 or SLC16A3 or SLC16A1 or SLC16A4 or SLC16A5 | 12739169 Closed in the default model.
Propionate Transport, Diffusion | propanoate [cytosol] => propanoate [mitochondria] | several | - | - | 8135845 Closed in the default model.
Propionate Transport, Diffusion | propanoate [extracellular] => propanoate [cytosol] | several | - | - | 8135845 Closed in the default model.
Propionate Transport by Smct1 | Na+ [extracellular] + propanoate [extracellular] => Na+ [cytosol] + propanoate [cytosol] | several | - | SLC5A8 | - Closed in the default model.
MAR06020 | pyruvate [cytosol] + retinoate [extracellular] => pyruvate [extracellular] + retinoate [cytosol] | several | - | SLC16A8 or SLC16A6 or SLC16A7 or SLC16A3 or SLC16A1 or SLC16A4 or SLC16A5 | 12739169 Closed in the default model.
MAR04928 | H+ [extracellular] + pyruvate [extracellular] => H+ [cytosol] + pyruvate [cytosol] | several | - | SLC16A8 or SLC16A6 or SLC16A7 or SLC16A3 or SLC16A1 or SLC16A4 or SLC16A5 | 12739169, 18305372 Closed in the default model.
MAR04926 | H+ [cytosol] + pyruvate [cytosol] => H+ [mitochondria] + pyruvate [mitochondria] | several | - | MPC1 or MPC2 or MPC1L | 12739169, 18305372
MAR05426 | acetoacetate [cytosol] + pyruvate [mitochondria] <=> acetoacetate [mitochondria] + pyruvate [cytosol] | several | - | - | -
MAR04930 | H+ [cytosol] + pyruvate [cytosol] <=> H+ [peroxisome] + pyruvate [peroxisome] | several | - | SLC16A8 or SLC16A6 or SLC16A7 or SLC16A3 or SLC16A1 or SLC16A4 or SLC16A5 | 12739169, 18305372
Pyruvate Transport by Smct1 | Na+ [extracellular] + pyruvate [extracellular] => Na+ [cytosol] + pyruvate [cytosol] | several | - | SLC5A8 | - Closed in the default model.
MAR06212 | HCO3- [cytosol] + prostaglandin I2 [extracellular] + S-glutathionyl-2-4-dinitrobenzene [cytosol] => HCO3- [extracellular] + prostaglandin I2 [cytosol] + S-glutathionyl-2-4-dinitrobenzene [extracellular] | several | - | SLCO1B1 | 14579113, 11076396 Closed in the default model.
MAR06213 | HCO3- [cytosol] + prostaglandin I2 [extracellular] + S-glutathionyl-ethacrynic acid [cytosol] => HCO3- [extracellular] + prostaglandin I2 [cytosol] + S-glutathionyl-ethacrynic acid [extracellular] | several | - | SLCO1B1 | 14579113, 11076396 Closed in the default model.

Subsystem: Transport reactions